A KEGG organism pathway
Organism: Azotobacter vinelandii DJ (Prokaryotes > Bacteria > other Gammaproteobacteria > Azotobacter) (part 3 of 3)
The steps and any description are KEGG's general ones. This genome's genes are matched to them by orthology.

Further reactions
  N-Acetyl-L-glutamate 5-semialdehyde <=> N-Acetyl-L-glutamate 5-phosphate. N-Acetyl-L-glutamate 5-semialdehyde + Orthophosphate + NADP+ <=> N-Acetyl-L-glutamate 5-phosphate + NADPH + H+ (R03443, EC 1.2.1.38). Catalysed by N-acetyl-gamma-glutamyl-phosphate reductase: argC (Avin_46040).
  L-Ornithine <=> Putrescine. L-Ornithine <=> Putrescine + CO2 (R00670, EC 4.1.1.17). Catalysed by ornithine decarboxylase: speC (Avin_12320).
  S-Adenosylmethioninamine + Putrescine <=> Spermidine. S-Adenosylmethioninamine + Putrescine <=> 5'-Methylthioadenosine + Spermidine (R01920, EC 2.5.1.16). Catalysed by spermidine synthase: speE (Avin_23820).
  sn-Glycerol 3-phosphate <=> Glycerone phosphate. sn-Glycerol 3-phosphate + NAD+ <=> Glycerone phosphate + NADH + H+ (R00842, EC 1.1.1.94). Catalysed by glycerol-3-phosphate dehydrogenase (NAD(P)+): Avin_29030.
  sn-Glycerol 3-phosphate <=> Glycerone phosphate. sn-Glycerol 3-phosphate + NADP+ <=> Glycerone phosphate + NADPH + H+ (R00844, EC 1.1.1.94). Catalysed by glycerol-3-phosphate dehydrogenase (NAD(P)+): Avin_29030.
  sn-Glycerol 3-phosphate <=> Glycerone phosphate. sn-Glycerol 3-phosphate + FAD <=> Glycerone phosphate + FADH2 (R00848, EC 1.1.5.3). Catalysed by glycerol-3-phosphate dehydrogenase: glpD (Avin_45730).
  sn-Glycerol 3-phosphate <=> 1-Acyl-sn-glycerol 3-phosphate. Acyl phosphate + sn-Glycerol 3-phosphate <=> 1-Acyl-sn-glycerol 3-phosphate + Orthophosphate (R12241, EC 2.3.1.275). Catalysed by acyl phosphate:glycerol-3-phosphate acyltransferase: Avin_46960.
  D-Ribulose 5-phosphate <=> D-Xylulose 5-phosphate (R01529, EC 5.1.3.1). Catalysed by ribulose-phosphate 3-epimerase: rpe (Avin_46660).
  2-Polyprenyl-6-methoxyphenol <=> 2-Polyprenyl-6-methoxy-1,4-benzoquinone. 2-Polyprenyl-6-methoxyphenol + Oxygen <=> 2-Polyprenyl-6-methoxy-1,4-benzoquinone + H2O (R08773, EC 1.14.13.-). Catalysed by 2-octaprenyl-6-methoxyphenol hydroxylase: ubiH.
  2-Polyprenyl-6-methoxy-1,4-benzoquinone <=> 2-Polyprenyl-3-methyl-6-methoxy-1,4-benzoquinone. 2-Polyprenyl-6-methoxy-1,4-benzoquinone + S-Adenosyl-L-methionine <=> 2-Polyprenyl-3-methyl-6-methoxy-1,4-benzoquinone + S-Adenosyl-L-homocysteine (R08774). Catalysed by demethylmenaquinone methyltransferase / 2-methoxy-6-polyprenyl-1,4-benzoquinol methylase: ubiE.
  2-Polyprenyl-3-methyl-6-methoxy-1,4-benzoquinone <=> 2-Polyprenyl-3-methyl-5-hydroxy-6-methoxy-1,4-benzoquinone. 2-Polyprenyl-3-methyl-6-methoxy-1,4-benzoquinone + Reduced acceptor + Oxygen <=> 2-Polyprenyl-3-methyl-5-hydroxy-6-methoxy-1,4-benzoquinone + Acceptor + H2O (R08775, EC 1.14.13.-). Catalysed by 3-demethoxyubiquinol 3-hydroxylase: coq7.
  D-Fructose 6-phosphate <=> D-Fructose 1,6-bisphosphate. ATP + D-Fructose 6-phosphate <=> ADP + D-Fructose 1,6-bisphosphate (R00756, EC 2.7.1.11). Catalysed by 6-phosphofructokinase 2: pfkB (Avin_23410).
  D-Fructose 1,6-bisphosphate <=> Glycerone phosphate + D-Glyceraldehyde 3-phosphate (R01068, EC 4.1.2.13). Catalysed by fructose-bisphosphate aldolase, class II: fba (Avin_05600).
  D-Glyceraldehyde 3-phosphate <=> Glycerone phosphate (R01015, EC 5.3.1.1). Catalysed by triosephosphate isomerase (TIM): tpiA-2 (Avin_45770), tpiA-3 (Avin_49910), tpiA-1 (Avin_49960).
  D-Glyceraldehyde 3-phosphate <=> 3-Phospho-D-glyceroyl phosphate. D-Glyceraldehyde 3-phosphate + Orthophosphate + NAD+ <=> 3-Phospho-D-glyceroyl phosphate + NADH + H+ (R01061, EC 1.2.1.12). Catalysed by glyceraldehyde 3-phosphate dehydrogenase (phosphorylating): gapB (Avin_14580).
  D-Glyceraldehyde 3-phosphate + D-Fructose 6-phosphate <=> D-Erythrose 4-phosphate + D-Xylulose 5-phosphate. D-Fructose 6-phosphate + D-Glyceraldehyde 3-phosphate <=> D-Erythrose 4-phosphate + D-Xylulose 5-phosphate (R01067, EC 2.2.1.1). Catalysed by transketolase: tktA-3 (Avin_05570), tktA-1 (Avin_22150), tktA-2 (Avin_27330).
  D-Glyceraldehyde 3-phosphate + Sedoheptulose 7-phosphate <=> D-Xylulose 5-phosphate + D-Ribose 5-phosphate. Sedoheptulose 7-phosphate + D-Glyceraldehyde 3-phosphate <=> D-Ribose 5-phosphate + D-Xylulose 5-phosphate (R01641, EC 2.2.1.1). Catalysed by transketolase: tktA-3, tktA-1, tktA-2.
  D-Ribose 5-phosphate <=> 5-Phospho-alpha-D-ribose 1-diphosphate. ATP + D-Ribose 5-phosphate <=> AMP + 5-Phospho-alpha-D-ribose 1-diphosphate (R01049, EC 2.7.6.1). Catalysed by ribose-phosphate pyrophosphokinase: Avin_41520, Avin_46210.
  D-Ribose 5-phosphate <=> D-Ribulose 5-phosphate (R01056, EC 5.3.1.6). Catalysed by ribose 5-phosphate isomerase A: rpiA-1 (Avin_22160), rpiA-2 (Avin_48280); ribose 5-phosphate isomerase B: rpiB (Avin_22120).
  D-Glyceraldehyde 3-phosphate + Sedoheptulose 7-phosphate <=> D-Erythrose 4-phosphate + D-Fructose 6-phosphate. Sedoheptulose 7-phosphate + D-Glyceraldehyde 3-phosphate <=> D-Erythrose 4-phosphate + D-Fructose 6-phosphate (R08575, EC 2.2.1.2). Catalysed by transaldolase: talB-1 (Avin_22140), talB-2 (Avin_27340), talB-3 (Avin_32700).
  D-Fructose 6-phosphate <=> D-Fructose 1,6-bisphosphate. D-Fructose 1,6-bisphosphate + H2O <=> D-Fructose 6-phosphate + Orthophosphate (R00762, EC 3.1.3.11). Catalysed by fructose-1,6-bisphosphatase I: fbp (Avin_45640).
  2-Oxoadipate <=> Glutaryl-CoA. 2-Oxoadipate + CoA + NAD+ <=> Glutaryl-CoA + CO2 + NADH + H+ (R01933, EC 1.2.1.-). Catalysed by dihydrolipoyl dehydrogenase: lpdA; 2-oxoglutarate dehydrogenase E2 component (dihydrolipoamide succinyltransferase): sucB.
  Glutaryl-CoA <=> Crotonoyl-CoA. Glutaryl-CoA + Electron-transferring flavoprotein <=> Crotonoyl-CoA + Reduced electron-transferring flavoprotein + CO2 (R02488, EC 1.3.8.6). Catalysed by glutaryl-CoA dehydrogenase: Avin_24930.
  Indole <=> L-Tryptophan. L-Serine + Indole <=> L-Tryptophan + H2O (R00674, EC 4.2.1.20). Catalysed by tryptophan synthase alpha chain: trpA; tryptophan synthase beta chain: trpB.
  S-Adenosyl-L-methionine <=> S-Adenosylmethioninamine. S-Adenosyl-L-methionine + H+ <=> S-Adenosylmethioninamine + CO2 (R00178, EC 4.1.1.50). Catalysed by S-adenosylmethionine decarboxylase: speD (Avin_46080).
  L-Arginine <=> Agmatine. L-Arginine <=> Agmatine + CO2 (R00566, EC 4.1.1.19). Catalysed by arginine decarboxylase: Avin_29580; arginine decarboxylase: speA (Avin_07050).
  Agmatine <=> N-Carbamoylputrescine. Agmatine + H2O <=> N-Carbamoylputrescine + Ammonia (R01416, EC 3.5.3.12). Catalysed by agmatine deiminase: Avin_48900.
  Prephenate <=> 3-(4-Hydroxyphenyl)pyruvate. Prephenate + NAD+ <=> 3-(4-Hydroxyphenyl)pyruvate + CO2 + NADH + H+ (R01728, EC 1.3.1.12). Catalysed by cyclohexadieny/prephenate dehydrogenase / 3-phosphoshikimate 1-carboxyvinyltransferase: aroA.
  Isocitrate <=> Oxalosuccinate. Isocitrate + NADP+ <=> Oxalosuccinate + NADPH + H+ (R01899, EC 1.1.1.42). Catalysed by isocitrate dehydrogenase: icd (Avin_28310).
  Oxalosuccinate <=> 2-Oxoglutarate. Oxalosuccinate <=> 2-Oxoglutarate + CO2 (R00268, EC 1.1.1.42). Catalysed by isocitrate dehydrogenase: icd.
  (S)-Malate <=> Oxaloacetate. (S)-Malate + Quinone <=> Oxaloacetate + Hydroquinone (R00361, EC 1.1.5.4). Catalysed by malate dehydrogenase (quinone): mqo (Avin_04080), mqo (Avin_41330).
  (S)-Malate <=> Fumarate. (S)-Malate <=> Fumarate + H2O (R01082, EC 4.2.1.2). Catalysed by fumarate hydratase, class I: fumB (Avin_38440); fumarate hydratase, class II: fumC1 (Avin_27180), fumC2 (Avin_34880).
  D-Glucose 1-phosphate <=> alpha-D-Glucose 6-phosphate (R00959, EC 5.4.2.2). Catalysed by phosphomannomutase / phosphoglucomutase: algC.
  alpha-D-Glucose 6-phosphate <=> beta-D-Glucose 6-phosphate (R02739, EC 5.1.3.15, 5.3.1.9). Catalysed by glucose-6-phosphate 1-epimerase: Avin_48620; glucose-6-phosphate isomerase: pgi-2 (Avin_16630), pgi-1 (Avin_17650), pgi-3 (Avin_42740).
  beta-D-Glucose 6-phosphate <=> D-Glucono-1,5-lactone 6-phosphate. beta-D-Glucose 6-phosphate + NADP+ <=> D-Glucono-1,5-lactone 6-phosphate + NADPH + H+ (R02736, EC 1.1.1.363, 1.1.1.49). Catalysed by glucose-6-phosphate 1-dehydrogenase: zwf-4 (Avin_02020), zwf-3 (Avin_16620), zwf-2 (Avin_17630), zwf-1 (Avin_27260).
  D-Glucono-1,5-lactone 6-phosphate <=> 6-Phospho-D-gluconate. D-Glucono-1,5-lactone 6-phosphate + H2O <=> 6-Phospho-D-gluconate (R02035, EC 3.1.1.31). Catalysed by 6-phosphogluconolactonase: pgl-1 (Avin_15710), pgl-2 (Avin_17640); 6-phosphogluconolactonase: ybhE (Avin_27450).
  beta-D-Glucose 6-phosphate <=> D-Glucono-1,5-lactone 6-phosphate. beta-D-Glucose 6-phosphate + NAD+ <=> D-Glucono-1,5-lactone 6-phosphate + NADH + H+ (R10907, EC 1.1.1.363). Catalysed by glucose-6-phosphate 1-dehydrogenase: zwf-4, zwf-3, zwf-2, zwf-1.
  alpha-D-Glucose 6-phosphate <=> beta-D-Fructose 6-phosphate (R02740, EC 5.3.1.9). Catalysed by glucose-6-phosphate isomerase: pgi-2, pgi-1, pgi-3.
  alpha-D-Glucose 6-phosphate <=> D-Fructose 6-phosphate (R13199, EC 5.3.1.9). Catalysed by glucose-6-phosphate isomerase: pgi-2, pgi-1, pgi-3.
  D-Glucose 1-phosphate <=> D-Glucose 6-phosphate (R08639, EC 5.4.2.2). Catalysed by phosphomannomutase / phosphoglucomutase: algC.
  D-Glucose 6-phosphate <=> D-Glucose. ATP + D-Glucose <=> ADP + D-Glucose 6-phosphate (R00299, EC 2.7.1.2). Catalysed by glucokinase: glk-2 (Avin_04130), glk-1 (Avin_15690).
  D-Gluconic acid <=> 6-Phospho-D-gluconate. ATP + D-Gluconic acid <=> ADP + 6-Phospho-D-gluconate (R01737, EC 2.7.1.12). Catalysed by gluconokinase: gntK-1 (Avin_22480), gntK-2 (Avin_27310).
  D-Glucose <=> D-Glucono-1,5-lactone. D-Glucose + Ubiquinone <=> D-Glucono-1,5-lactone + Ubiquinol (R06620, EC 1.1.5.2). Catalysed by quinoprotein glucose dehydrogenase: gcd (Avin_40050).
  D-Glucose 6-phosphate <=> D-Fructose 6-phosphate (R00771, EC 5.3.1.9). Catalysed by glucose-6-phosphate isomerase: pgi-2, pgi-1, pgi-3.
  1D-myo-Inositol 3-phosphate <=> myo-Inositol. 1D-myo-Inositol 3-phosphate + H2O <=> myo-Inositol + Orthophosphate (R01187, EC 3.1.3.25). Catalysed by myo-inositol-1(or 4)-monophosphatase: suhB (Avin_40440).
  myo-Inositol <=> 2,4,6/3,5-Pentahydroxycyclohexanone. myo-Inositol + NAD+ <=> 2,4,6/3,5-Pentahydroxycyclohexanone + NADH + H+ (R01183, EC 1.1.1.18). Catalysed by myo-inositol 2-dehydrogenase / D-chiro-inositol 1-dehydrogenase: Avin_09420, Avin_31420, idh (Avin_50110).
  Starch <=> D-Glucose 1-phosphate. Starch + Orthophosphate <=> Amylose + D-Glucose 1-phosphate (R02111, EC 2.4.1.1). Catalysed by glycogen phosphorylase: Avin_45650; 4-alpha-glucanotransferase: malQ (Avin_24890).
  Starch <=> Maltose + Dextrin. Starch <=> Dextrin + Maltose (R02112, EC 3.2.1.1). Catalysed by maltose alpha-D-glucosyltransferase / alpha-amylase: treS (Avin_28000).
  Maltodextrin <=> Maltose. Maltodextrin + H2O <=> Maltose (R11262, EC 3.2.1.1). Catalysed by maltose alpha-D-glucosyltransferase / alpha-amylase: treS.
  L-Homoserine <=> O-Succinyl-L-homoserine. Succinyl-CoA + L-Homoserine <=> CoA + O-Succinyl-L-homoserine (R01777, EC 2.3.1.46). Catalysed by homoserine O-acetyltransferase/O-succinyltransferase: metX (Avin_03040).
  O-Succinyl-L-homoserine <=> Succinate + L-Cystathionine. O-Succinyl-L-homoserine + L-Cysteine <=> L-Cystathionine + Succinate (R03260, EC 2.5.1.48). Catalysed by cystathionine gamma-synthase: metB (Avin_43850).
  Succinate <=> Succinyl-CoA. ATP + Succinate + CoA <=> ADP + Orthophosphate + Succinyl-CoA (R00405, EC 6.2.1.5). Catalysed by succinyl-CoA synthetase alpha subunit: sucC (Avin_29730); succinyl-CoA synthetase beta subunit: Avin_29740.
  Succinate <=> Fumarate. Quinone + Succinate <=> Hydroquinone + Fumarate (R02164, EC 1.3.5.1). Catalysed by succinate dehydrogenase flavoprotein subunit: sdhA (Avin_29790); succinate dehydrogenase iron-sulfur subunit: sdhB (Avin_29780); succinate dehydrogenase cytochrome b subunit: sdhC (Avin_29810); succinate dehydrogenase membrane anchor subunit: sdhD (Avin_29800).
  Succinate <=> Succinyl-CoA. Succinyl-CoA + Acetate <=> Acetyl-CoA + Succinate (R10343, EC 2.8.3.18). Catalysed by succinyl-CoA:acetate CoA-transferase: Avin_16440, Avin_16700, Avin_18740.
  L-Threonine <=> 2-Oxobutanoate. L-Threonine <=> 2-Oxobutanoate + Ammonia (R00996, EC 4.3.1.19). Catalysed by threonine dehydratase: ilvA.
  Fe-coproporphyrin III <=> Coproporphyrin III. Fe-coproporphyrin III + 2 H+ <=> Coproporphyrin III + Fe2+ (R11329, EC 4.99.1.9). Catalysed by protoporphyrin/coproporphyrin ferrochelatase: hemH.
  Aminofructose 6-phosphate <=> Iminoerythrose 4-phosphate. Aminofructose 6-phosphate + D-Ribose 5-phosphate <=> Iminoerythrose 4-phosphate + Sedoheptulose 7-phosphate (R06590, EC 2.2.1.1). Catalysed by transketolase: tktA-3, tktA-1, tktA-2.
  AMP <=> ADP. ATP + AMP <=> 2 ADP (R00127, EC 2.7.4.3). Catalysed by adenylate kinase: adk (Avin_39280).
  IMP <=> 1-(5'-Phosphoribosyl)-5-formamido-4-imidazolecarboxamide. IMP + H2O <=> 1-(5'-Phosphoribosyl)-5-formamido-4-imidazolecarboxamide (R01127, EC 3.5.4.10). Catalysed by phosphoribosylaminoimidazolecarboxamide formyltransferase / IMP cyclohydrolase: purH (Avin_06890).
  IMP <=> Xanthosine 5'-phosphate. IMP + NAD+ + H2O <=> Xanthosine 5'-phosphate + NADH + H+ (R01130, EC 1.1.1.205). Catalysed by IMP dehydrogenase: Avin_39730.
  Xanthosine 5'-phosphate <=> Xanthine. Xanthosine 5'-phosphate + Diphosphate <=> Xanthine + 5-Phospho-alpha-D-ribose 1-diphosphate (R02142, EC 2.4.2.22, 2.4.2.8). Catalysed by hypoxanthine phosphoribosyltransferase: hpt (Avin_41350); xanthine phosphoribosyltransferase: xpt (Avin_47930).
  Xanthosine 5'-phosphate <=> Xanthosine. Xanthosine 5'-phosphate + H2O <=> Xanthosine + Orthophosphate (R02719, EC 3.1.3.5). Catalysed by 5'-nucleotidase: Avin_00130; 5'/3'-nucleotidase: surE (Avin_38710).
  Xanthosine <=> Xanthine. Xanthosine + Orthophosphate <=> Xanthine + alpha-D-Ribose 1-phosphate (R02297, EC 2.4.2.1). Catalysed by purine/pyrimidine-nucleoside phosphorylase: Avin_29860.
  L-Asparagine <=> L-Aspartate. L-Asparagine + H2O <=> L-Aspartate + Ammonia (R00485, EC 3.5.1.1, 3.5.1.38). Catalysed by L-asparaginase: Avin_01180; glutamin-(asparagin-)ase: Avin_07280.
  Sulfate <=> Adenylyl sulfate. ATP + Sulfate <=> Diphosphate + Adenylyl sulfate (R00529, EC 2.7.7.4). Catalysed by bifunctional enzyme CysN/CysC: cysN (Avin_12980); sulfate adenylyltransferase subunit 2: cysD (Avin_12970).
  L-Asparagine <=> L-Aspartate. ATP + L-Aspartate + L-Glutamine + H2O <=> AMP + Diphosphate + L-Asparagine + L-Glutamate (R00578, EC 6.3.5.4). Catalysed by asparagine synthase (glutamine-hydrolysing): asnB (Avin_34960).
  N-Acetylornithine <=> L-Ornithine. N-Acetylornithine + H2O <=> Acetate + L-Ornithine (R00669, EC 3.5.1.16). Catalysed by acetylornithine deacetylase: argE (Avin_04910).
  Ethanol <=> Acetaldehyde. Ethanol + NADP+ <=> Acetaldehyde + NADPH + H+ (R00746, EC 1.1.1.2). Catalysed by alcohol dehydrogenase (NADP+): Avin_32390, Avin_35470.
  Ethanol <=> Acetaldehyde. Ethanol + NAD+ <=> Acetaldehyde + NADH + H+ (R00754, EC 1.1.1.1). Catalysed by S-(hydroxymethyl)glutathione dehydrogenase / alcohol dehydrogenase: Avin_38750; alcohol dehydrogenase, propanol-preferring: Avin_00880, Avin_07960; alcohol dehydrogenase: Avin_07980; alcohol / (R,R)-butanediol / aldehyde dehydrogenase: Avin_07420.
  5-Phosphoribosylamine <=> 5-Phospho-alpha-D-ribose 1-diphosphate. 5-Phosphoribosylamine + Diphosphate + L-Glutamate <=> L-Glutamine + 5-Phospho-alpha-D-ribose 1-diphosphate + H2O (R01072, EC 2.4.2.14). Catalysed by amidophosphoribosyltransferase: purF (Avin_34150).
  L-Leucine <=> 4-Methyl-2-oxopentanoate. L-Leucine + H2O + NAD+ <=> 4-Methyl-2-oxopentanoate + Ammonia + NADH + H+ (R01088, EC 1.4.1.9). Catalysed by leucine dehydrogenase: Avin_10760.
  L-Leucine <=> 4-Methyl-2-oxopentanoate. L-Leucine + 2-Oxoglutarate <=> 4-Methyl-2-oxopentanoate + L-Glutamate (R01090, EC 2.6.1.42). Catalysed by branched-chain amino acid aminotransferase: ilvE.
  alpha-D-Glucose <=> beta-D-Glucose (R01602, EC 5.1.3.3). Catalysed by aldose 1-epimerase: Avin_51460.
  beta-D-Glucose <=> beta-D-Glucose 6-phosphate. ATP + beta-D-Glucose <=> ADP + beta-D-Glucose 6-phosphate (R01600, EC 2.7.1.2). Catalysed by glucokinase: glk-2, glk-1.
  Apo-[acyl-carrier protein] <=> Acyl-carrier protein. CoA + Apo-[acyl-carrier protein] <=> Adenosine 3',5'-bisphosphate + Acyl-carrier protein (R01625, EC 2.7.8.7). Catalysed by enterobactin synthetase component D / holo-[acyl-carrier protein] synthase: pcpS.
  alpha-D-Glucose <=> alpha-D-Glucose 6-phosphate. ATP + alpha-D-Glucose <=> ADP + alpha-D-Glucose 6-phosphate (R01786, EC 2.7.1.2). Catalysed by glucokinase: glk-2, glk-1.
  (S)-3-Hydroxybutanoyl-CoA <=> Acetoacetyl-CoA. (S)-3-Hydroxybutanoyl-CoA + NAD+ <=> Acetoacetyl-CoA + NADH + H+ (R01975, EC 1.1.1.35). Catalysed by 3-hydroxyacyl-CoA dehydrogenase / enoyl-CoA hydratase / 3-hydroxybutyryl-CoA epimerase / enoyl-CoA isomerase: fadB1 (Avin_14440), fadB2 (Avin_16390).
  N-Acetylornithine <=> N-Acetyl-L-glutamate 5-semialdehyde. N-Acetylornithine + 2-Oxoglutarate <=> N-Acetyl-L-glutamate 5-semialdehyde + L-Glutamate (R02283, EC 2.6.1.11). Catalysed by acetylornithine/N-succinyldiaminopimelate aminotransferase: Avin_04730.
  (R,R)-Butane-2,3-diol <=> (R)-Acetoin. (R,R)-Butane-2,3-diol + NAD+ <=> (R)-Acetoin + NADH + H+ (R02946, EC 1.1.1.4). Catalysed by (R,R)-butanediol dehydrogenase / meso-butanediol dehydrogenase / diacetyl reductase: adh (Avin_41760); meso-butanediol dehydrogenase / (S,S)-butanediol dehydrogenase / diacetyl reductase: Avin_41710; alcohol / (R,R)-butanediol / aldehyde dehydrogenase: Avin_07420.
  (S)-3-Hydroxybutanoyl-CoA <=> Crotonoyl-CoA. (S)-3-Hydroxybutanoyl-CoA <=> Crotonoyl-CoA + H2O (R03026, EC 4.2.1.17). Catalysed by enoyl-CoA hydratase: Avin_10710; 3-hydroxyacyl-CoA dehydrogenase / enoyl-CoA hydratase / 3-hydroxybutyryl-CoA epimerase / enoyl-CoA isomerase: fadB1, fadB2.
  Links (S)-2-Methylbutanoyl-CoA and CoA. (S)-2-Methylbutanoyl-CoA + Enzyme N6-(dihydrolipoyl)lysine <=> CoA + [Dihydrolipoyllysine-residue (2-methylpropanoyl)transferase] S-(2-methylbutanoyl)dihydrolipoyllysine (R03174, EC 2.3.1.168). Catalysed by 2-oxoisovalerate dehydrogenase E2 component (dihydrolipoyl transacylase): Avin_10790.
  (S,S)-Butane-2,3-diol <=> (S)-Acetoin. (S,S)-Butane-2,3-diol + NAD+ <=> (S)-Acetoin + NADH + H+ (R03707, EC 1.1.1.76). Catalysed by meso-butanediol dehydrogenase / (S,S)-butanediol dehydrogenase / diacetyl reductase: Avin_41710.
  5-Phosphoribosylamine <=> 5'-Phosphoribosylglycinamide. ATP + 5-Phosphoribosylamine + Glycine <=> ADP + Orthophosphate + 5'-Phosphoribosylglycinamide (R04144, EC 6.3.4.13). Catalysed by phosphoribosylamine---glycine ligase: purD (Avin_06880).
  5'-Phosphoribosylglycinamide <=> 5'-Phosphoribosyl-N-formylglycinamide. 10-Formyltetrahydrofolate + 5'-Phosphoribosylglycinamide <=> Tetrahydrofolate + 5'-Phosphoribosyl-N-formylglycinamide (R04325, EC 2.1.2.2). Catalysed by phosphoribosylglycinamide formyltransferase 1: purN (Avin_36900).
  5'-Phosphoribosyl-N-formylglycinamide <=> 2-(Formamido)-N1-(5'-phosphoribosyl)acetamidine. ATP + 5'-Phosphoribosyl-N-formylglycinamide + L-Glutamine + H2O <=> ADP + Orthophosphate + 2-(Formamido)-N1-(5'-phosphoribosyl)acetamidine + L-Glutamate (R04463, EC 6.3.5.3). Catalysed by phosphoribosylformylglycinamidine synthase: purL (Avin_39660).
  2-(Formamido)-N1-(5'-phosphoribosyl)acetamidine <=> Aminoimidazole ribotide. ATP + 2-(Formamido)-N1-(5'-phosphoribosyl)acetamidine <=> ADP + Orthophosphate + Aminoimidazole ribotide (R04208, EC 6.3.3.1). Catalysed by phosphoribosylformylglycinamidine cyclo-ligase: purM (Avin_36890).
  Aminoimidazole ribotide <=> 5-Carboxyamino-1-(5-phospho-D-ribosyl)imidazole. ATP + Aminoimidazole ribotide + HCO3- <=> ADP + Orthophosphate + 5-Carboxyamino-1-(5-phospho-D-ribosyl)imidazole (R07404, EC 6.3.4.18). Catalysed by 5-(carboxyamino)imidazole ribonucleotide synthase: purK (Avin_01200).
  5-Carboxyamino-1-(5-phospho-D-ribosyl)imidazole <=> 1-(5-Phospho-D-ribosyl)-5-amino-4-imidazolecarboxylate (R07405, EC 5.4.99.18). Catalysed by 5-(carboxyamino)imidazole ribonucleotide mutase: purE (Avin_01190).
  1-(5-Phospho-D-ribosyl)-5-amino-4-imidazolecarboxylate <=> 1-(5'-Phosphoribosyl)-5-amino-4-(N-succinocarboxamide)-imidazole. ATP + 1-(5-Phospho-D-ribosyl)-5-amino-4-imidazolecarboxylate + L-Aspartate <=> ADP + Orthophosphate + 1-(5'-Phosphoribosyl)-5-amino-4-(N-succinocarboxamide)-imidazole (R04591, EC 6.3.2.6). Catalysed by phosphoribosylaminoimidazole-succinocarboxamide synthase: purC (Avin_35320).
  1-(5'-Phosphoribosyl)-5-amino-4-(N-succinocarboxamide)-imidazole <=> 1-(5'-Phosphoribosyl)-5-amino-4-imidazolecarboxamide. 1-(5'-Phosphoribosyl)-5-amino-4-(N-succinocarboxamide)-imidazole <=> Fumarate + 1-(5'-Phosphoribosyl)-5-amino-4-imidazolecarboxamide (R04559, EC 4.3.2.2). Catalysed by adenylosuccinate lyase: purB (Avin_28380).
  1-(5'-Phosphoribosyl)-5-amino-4-imidazolecarboxamide <=> 1-(5'-Phosphoribosyl)-5-formamido-4-imidazolecarboxamide. 10-Formyltetrahydrofolate + 1-(5'-Phosphoribosyl)-5-amino-4-imidazolecarboxamide <=> Tetrahydrofolate + 1-(5'-Phosphoribosyl)-5-formamido-4-imidazolecarboxamide (R04560, EC 2.1.2.3). Catalysed by phosphoribosylaminoimidazolecarboxamide formyltransferase / IMP cyclohydrolase: purH.
  5'-Phosphoribosylglycinamide <=> 5'-Phosphoribosyl-N-formylglycinamide. Formate + ATP + 5'-Phosphoribosylglycinamide <=> ADP + Orthophosphate + 5'-Phosphoribosyl-N-formylglycinamide (R06974, EC 6.3.1.21). Catalysed by phosphoribosylglycinamide formyltransferase 2: purT (Avin_39610).
  (2S,3S)-3-Hydroxy-2-methylbutanoyl-CoA <=> 2-Methylacetoacetyl-CoA. (2S,3S)-3-Hydroxy-2-methylbutanoyl-CoA + NAD+ <=> 2-Methylacetoacetyl-CoA + NADH + H+ (R04203, EC 1.1.1.35). Catalysed by 3-hydroxyacyl-CoA dehydrogenase / enoyl-CoA hydratase / 3-hydroxybutyryl-CoA epimerase / enoyl-CoA isomerase: fadB1, fadB2.
  (2S,3S)-3-Hydroxy-2-methylbutanoyl-CoA <=> 2-Methylbut-2-enoyl-CoA. (2S,3S)-3-Hydroxy-2-methylbutanoyl-CoA <=> 2-Methylbut-2-enoyl-CoA + H2O (R04204, EC 4.2.1.17). Catalysed by enoyl-CoA hydratase: Avin_10710; 3-hydroxyacyl-CoA dehydrogenase / enoyl-CoA hydratase / 3-hydroxybutyryl-CoA epimerase / enoyl-CoA isomerase: fadB1, fadB2.
  2-Octaprenyl-6-methoxy-1,4-benzoquinone <=> 2-Octaprenyl-3-methyl-6-methoxy-1,4-benzoquinone. 2-Octaprenyl-6-methoxy-1,4-benzoquinone + S-Adenosyl-L-methionine <=> 2-Octaprenyl-3-methyl-6-methoxy-1,4-benzoquinone + S-Adenosyl-L-homocysteine (R04990). Catalysed by demethylmenaquinone methyltransferase / 2-methoxy-6-polyprenyl-1,4-benzoquinol methylase: ubiE.
  2-Octaprenyl-3-methyl-5-hydroxy-6-methoxy-1,4-benzoquinone <=> Ubiquinone-8. 2-Octaprenyl-3-methyl-5-hydroxy-6-methoxy-1,4-benzoquinone + S-Adenosyl-L-methionine <=> Ubiquinone-8 + S-Adenosyl-L-homocysteine (R05614, EC 2.1.1.64). Catalysed by 2-polyprenyl-6-hydroxyphenyl methylase / 3-demethylubiquinone-9 3-methyltransferase: ubiG.
  Diplopterol <=> Squalene. Squalene + H2O <=> Diplopterol (R07323, EC 4.2.1.129). Catalysed by squalene-hopene/tetraprenyl-beta-curcumene cyclase: Avin_20760.
  Ethanol <=> Acetaldehyde. Ethanol + Ubiquinone <=> Acetaldehyde + Ubiquinol (R09479, EC 1.1.5.5). Catalysed by alcohol dehydrogenase (quinone), cytochrome c subunit: gadh2 (Avin_00910).
  meso-2,3-Butanediol <=> (S)-Acetoin. meso-2,3-Butanediol + NAD+ <=> (S)-Acetoin + NADH + H+ (R10504, EC 1.1.1.-). Catalysed by (R,R)-butanediol dehydrogenase / meso-butanediol dehydrogenase / diacetyl reductase: adh.
  meso-2,3-Butanediol <=> (R)-Acetoin. meso-2,3-Butanediol + NAD+ <=> (R)-Acetoin + NADH + H+ (R10505, EC 1.1.1.-). Catalysed by meso-butanediol dehydrogenase / (S,S)-butanediol dehydrogenase / diacetyl reductase: Avin_41710.
  UDP-glucose <=> D-Glucose 1-phosphate. UTP + D-Glucose 1-phosphate <=> Diphosphate + UDP-glucose (R00289, EC 2.7.7.9). Catalysed by UTP--glucose-1-phosphate uridylyltransferase: galU (Avin_24990).
  D-Fructose <=> D-Fructose 6-phosphate. ATP + D-Fructose <=> ADP + D-Fructose 6-phosphate (R00760, EC 2.7.1.4). Catalysed by fructokinase: Avin_16610, Avin_17670.
  Sucrose <=> D-Fructose. Sucrose + H2O <=> D-Fructose + D-Glucose (R00801, EC 3.2.1.20, 3.2.1.26). Catalysed by alpha-glucosidase: aglA-2 (Avin_02470), aglA-1 (Avin_51470), Avin_51780; beta-fructofuranosidase: scrB (Avin_51810).
  UDP-glucose <=> alpha,alpha'-Trehalose 6-phosphate. UDP-glucose + alpha-D-Glucose 6-phosphate <=> UDP + alpha,alpha'-Trehalose 6-phosphate (R02737, EC 2.4.1.15). Catalysed by trehalose 6-phosphate synthase: otsA (Avin_42390).
  alpha,alpha'-Trehalose 6-phosphate <=> alpha,alpha-Trehalose. alpha,alpha'-Trehalose 6-phosphate + H2O <=> alpha,alpha-Trehalose + Orthophosphate (R02778, EC 3.1.3.12). Catalysed by trehalose 6-phosphate phosphatase: otsB (Avin_42400).
  (S)-3-Methyl-2-oxopentanoic acid + Enzyme N6-(lipoyl)lysine <=> [Dihydrolipoyllysine-residue (2-methylpropanoyl)transferase] S-(2-methylbutanoyl)dihydrolipoyllysine + CO2 (R04225, EC 1.2.4.4). Catalysed by 2-oxoisovalerate dehydrogenase E1 component subunit alpha: Avin_10770; 2-oxoisovalerate dehydrogenase E1 component subunit beta: Avin_10780.
  Enzyme N6-(dihydrolipoyl)lysine + NAD+ <=> Enzyme N6-(lipoyl)lysine + NADH + H+ (R07618, EC 1.8.1.4). Catalysed by dihydrolipoyl dehydrogenase: lpdA.

Other genes on the map
  ppdK (Avin_17850): pyruvate, phosphate dikinase [K01006; EC 2.7.9.1]
  glpE (Avin_46860): Thiosulfate sulfurtransferase [K02439; EC 2.8.1.1]
  plsX (Avin_14900): fatty acid/phospholipid synthesis protein PlsX [K03621; EC 2.3.1.274]
  Avin_25600: L-ornithine N5-oxygenase-PvdA-like protein [K10531; EC 1.14.13.195, 1.14.13.196]
  Avin_48890: Nitrilase/cyanide hydratase and apolipoprotein N-acyltransferase [K12251; EC 3.5.1.53]

The pathway described above: Biosynthesis of secondary metabolites - Azotobacter vinelandii DJ
KEGG pathway avn01110

Modules complete in this genome
  Valine/isoleucine biosynthesis, pyruvate => valine / 2-oxobutanoate => isoleucine (M00019)
  Cysteine biosynthesis, serine => cysteine (M00021)
  Tryptophan biosynthesis, chorismate => tryptophan (M00023)
  Phenylalanine biosynthesis, chorismate => phenylpyruvate => phenylalanine (M00024)
  Riboflavin biosynthesis, plants and bacteria, GTP => riboflavin/FMN/FAD (M00125)
  C10-C20 isoprenoid biosynthesis, bacteria (M00364)
  Histidine biosynthesis, PRPP => histidine (M00026)
  Tyrosine biosynthesis, chorismate => arogenate => tyrosine (M00040)
  Ubiquinone biosynthesis, prokaryotes, chorismate (+ polyprenyl-PP) => ubiquinol (M00117)
  Pantothenate biosynthesis, valine/L-aspartate => pantothenate (M00119)
  Threonine biosynthesis, aspartate => homoserine => threonine (M00018)
  Heme biosynthesis, plants and bacteria, glutamate => heme (M00121)
  C5 isoprenoid biosynthesis, non-mevalonate pathway (M00096)
  Leucine biosynthesis, 2-oxoisovalerate => 2-oxoisocaproate (M00432)
  Siroheme biosynthesis, glutamyl-tRNA => siroheme (M00846)
  dTDP-L-Rha biosynthesis, Glc-1P => dTDP-L-Rha (M00793)

Related pathways
  Glycolysis / Gluconeogenesis; Citrate cycle (TCA cycle); Pentose phosphate pathway; Ascorbate and aldarate metabolism; Mycolic acid biosynthesis; Ubiquinone and other terpenoid-quinone biosynthesis; Arginine biosynthesis; Purine metabolism; Alanine, aspartate and glutamate metabolism; Glycine, serine and threonine metabolism; Monobactam biosynthesis; Cysteine and methionine metabolism; Valine, leucine and isoleucine degradation; Valine, leucine and isoleucine biosynthesis; Lysine biosynthesis; Carbapenem biosynthesis; Histidine metabolism; Tryptophan metabolism; Phenylalanine, tyrosine and tryptophan biosynthesis; Novobiocin biosynthesis; Cyanoamino acid metabolism; Starch and sucrose metabolism; Streptomycin biosynthesis; Polyketide sugar unit biosynthesis; Acarbose and validamycin biosynthesis; Glycerophospholipid metabolism; alpha-Linolenic acid metabolism; Glyoxylate and dicarboxylate metabolism; Butanoate metabolism; Riboflavin metabolism; Pantothenate and CoA biosynthesis; Porphyrin metabolism; Terpenoid backbone biosynthesis; Carotenoid biosynthesis; Sesquiterpenoid and triterpenoid biosynthesis; Biosynthesis of various alkaloids; Biosynthesis of various plant secondary metabolites; Biosynthesis of siderophore group nonribosomal peptides; Biosynthesis of vancomycin group antibiotics
